One subsystem of AGORA2 Helicobacter pylori Hp P 62, a genome-scale metabolic model of Helicobacter pylori Hp P 62, version 2.01: 3 reactions and 7 genes.
Reactions are grouped by the subsystem they have in other AGORA2 strains.

1. Superoxide Dismutase, EC 1.15.1.1
   2 proton + 2 superoxide => Hydrogen peroxide + O2  (cytoplasm)
   Genes: AYS71_RS02585

2. hydrogen peroxide reductase (thioredoxin), EC 1.11.1.7
   Hydrogen peroxide + Reduced thioredoxin => 2 Water + Oxidized thioredoxin  (cytoplasm)
   Genes: AYS71_RS04475 or AYS71_RS07280

3. Hydrogen-Peroxide:Hydrogen-Peroxide Oxidoreductase Ec:1.11.1.6
   2 Hydrogen peroxide => 2 Water + O2  (cytoplasm)
   Genes: AYS71_RS02290 or AYS71_RS04720 or WP_000247348.1 or WP_000719623.1 or WP_000719623.1 or WP_000247348.1 or AYS71_RS04720 or AYS71_RS02290

Subsystem: ROS detoxification